Serinicoccus-marinus (paromita98/RECONSTRUCTION-OF-GENOME-SCALE-METABOLIC-MODEL): UDP-N-acetylmuramoyl-pentapeptide biosynthesis III (meso-diaminopimelate containing)
Organism: Serinicoccus marinus
4 reactions and 3 genes.

1. D-AlanineD-Alanine ligase (ADP-forming), EC 6.3.2.4
   ATP + 2 D-Alanine => Phosphate + H+ + ADP + Ala-Ala  (cytosol)
   Genes: NZ_CP043808_1_2146037_2144940

2. UDP-N-acetylmuramate:NADP+ oxidoreductase, EC 1.3.1.98, 1.1.1.158
   H+ + NADH + UDP-N-acetylglucosamine enolpyruvate => NAD + UDP-MurNAc  (cytosol)
   Genes: NZ_CP043808_1_2542222_2541122

3. UDP-N-acetylmuramate:L-alanine ligase (ADP-forming), EC 6.3.2.8
   ATP + L-Alanine + UDP-MurNAc => Phosphate + H+ + ADP + UDP-N-acetylmuramoyl-L-alanine  (cytosol)
   Genes: NZ_CP043808_1_1051083_1052357

4. UDP-N-acetylmuramate:NADP+ oxidoreductase, EC 1.3.1.98, 1.1.1.158
   H+ + NADPH + UDP-N-acetylglucosamine enolpyruvate => NADP + UDP-MurNAc  (cytosol)
   Genes: NZ_CP043808_1_2542222_2541122